Path2Models BMID000000141399: Selenocompound metabolism
Organism: Dechloromonas aromatica (strain RCB)
9 reactions and 12 genes.
The model assigns no subsystems; reactions are grouped by the KEGG pathway of their KEGG reaction, so a group may be only a fragment of its pathway. Arrows are two-way because the pipeline did not curate directions.

1. Hydrogen selenide:NADP+ oxidoreductase, EC 1.8.1.2, 1.8.1.9
   2 H(+) + 3 H2O + 3 NADP(+) + hydrogen selenide <=> 5 H(+) + selenous acid + 3 NADPH  (intracellular)
   Genes: Daro_1293

2. R09367
   H(+) + selenous acid + 4 glutathione <=> glutathione disulfide(2-) + 3 H2O + selenodiglutathione(2-)  (intracellular)

3. ATP:selenide, water phosphotransferase, EC 2.7.9.3
   H2O + ATP + hydrogen selenide <=> H(+) + selenophosphate + AMP + phosphate  (intracellular)
   Genes: Daro_1054 or MetaCyc_GI5B_1092_MONOMER

4. selenophosphate:L-seryl-tRNASec selenium transferase, EC 2.9.1.1
   H(+) + phosphate + L-selenocysteinyl-tRNA(Sec) <=> selenophosphate + L-seryl-tRNA(Sec)  (intracellular)
   Genes: Daro_1814 or MetaCyc_GI5B_1871_MONOMER

5. ATP:selenate adenylyltransferase, EC 2.7.7.4
   2 H(+) + selenic acid + ATP <=> 2 H(+) + diphosphate(3-) + adenosine 5'-phosphoselenate  (intracellular)
   Genes: Daro_2944 or Daro_2945 or MetaCyc_GI5B_3015_MONOMER or MetaCyc_GI5B_3016_MONOMER

6. Selenomethionine:tRNAMet ligase (AMP-forming), EC 6.1.1.10
   diphosphate(3-) + AMP + Sem-tRNA(Met) <=> L-selenomethionine + ATP + tRNA(Met)  (intracellular)
   Genes: Daro_0574

7. 5-methyltetrahydropteroyltri-L-glutamate:L-selenohomocysteine Se-methyltransferase, EC 2.1.1.13, 2.1.1.14
   5 H(+) + L-selenomethionine + tetrahydropteroyltri-L-glutamate(4-) <=> 5 H(+) + selenohomocysteine + 5-methyltetrahydropteroyltri-L-glutamate(4-)  (intracellular)
   Genes: Daro_0046

8. Selenocystathionine L-homocysteine-lyase (deaminating), EC 4.4.1.8
   2 H(+) + NH4(+) + pyruvate + selenohomocysteine <=> 2 H(+) + L-selenocystathionine + H2O  (intracellular)
   Genes: Daro_4129

9. methaneselenol:NADP+ oxidoreductase, EC 1.8.1.9
   2 H2O + 2 NADP(+) + methylselenol <=> 2 H(+) + Methylselenic acid + 2 NADPH  (intracellular)
   Genes: Daro_1293

Genes: Daro_1293, Daro_1054, MetaCyc_GI5B_1092_MONOMER, Daro_0574, Daro_2944, Daro_2945, MetaCyc_GI5B_3015_MONOMER, MetaCyc_GI5B_3016_MONOMER, Daro_1814, MetaCyc_GI5B_1871_MONOMER, Daro_4129, Daro_0046